Cardiolipin Biosynthesis CL(14:0/22:5(4Z,7Z,10Z,13Z,16Z)/20:3(11Z,14Z,17Z)/14:0) (SMP0202556)

Organism: Homo sapiens
Category: Metabolic

Description:
Cardiolipin (CL) is an important component of the inner mitochondrial membrane where it constitutes about 20% of the total lipid composition. It is essential for the optimal function of numerous enzymes that are involved in mitochondrial energy metabolism (Wikipedia). Cardiolipin biosynthesis occurs mainly in the mitochondria, but there also exists an alternative synthesis route for CDP-diacylglycerol that takes place in the endoplasmic reticulum. This second route may supplement this pathway. All membrane-localized enzymes are coloured dark green in the image. First, dihydroxyacetone phosphate (or glycerone phosphate) from glycolysis is used by the cytosolic enzyme glycerol-3-phosphate dehydrogenase [NAD(+)] to synthesize sn-glycerol 3-phosphate. Second, the mitochondrial outer membrane enzyme glycerol-3-phosphate acyltransferase esterifies an acyl-group to the sn-1 position of sn-glycerol 3-phosphate to form 1-acyl-sn-glycerol 3-phosphate (lysophosphatidic acid or LPA). Third, the enzyme 1-acyl-sn-glycerol-3-phosphate acyltransferase converts LPA into phosphatidic acid (PA or 1,2-diacyl-sn-glycerol 3-phosphate) by esterifying an acyl-group to the sn-2 position of the glycerol backbone. PA is then transferred to the inner mitochondrial membrane to continue cardiolipin synthesis. Fourth, magnesium-dependent phosphatidate cytidylyltransferase catalyzes the conversion of PA into CDP-diacylglycerol. Fifth, CDP-diacylglycerol--glycerol-3-phosphate 3-phosphatidyltransferase synthesizes phosphatidylglycerophosphate (PGP). Sixth, phosphatidylglycerophosphatase and protein-tyrosine phosphatase dephosphorylates PGP to form phosphatidylglycerol (PG). Last, cardiolipin synthase catalyzes the synthesis of cardiolipin by transferring a phosphatidyl group from a second CDP-diacylglycerol to PG. It requires a divalent metal cation cofactor.

Reactions among these elements:
1. Dihydroxyacetone phosphate + NADH => Glycerol 3-phosphate + NAD; enzyme: Glycerol-3-phosphate dehydrogenase [NAD(+)], cytoplasmic (GPD1)
2. Tetradecanoyl-CoA  + Glycerol 3-phosphate => Coenzyme A + LysoPA(14:0/0:0); enzyme: Glycerol-3-phosphate acyltransferase (GPAM), glycerol-3-phosphate acyltransferase
3. LysoPA(14:0/0:0) + Osbondoyl-CoA => Coenzyme A + PA(14:0/22:5(4Z,7Z,10Z,13Z,16Z)); enzyme: 1-Acyl-sn-glycerol-3-phosphate acyltransferase epsilon

Proteins:
Glycerol-3-phosphate dehydrogenase [NAD(+)], cytoplasmic (GPD1, P21695); 1-Acyl-sn-glycerol-3-phosphate acyltransferase epsilon (AGPAT5, Q9NUQ2); Phosphatidate cytidylyltransferase 2 (CDS2, O95674); CDP-diacylglycerol--glycerol-3-phosphate 3-phosphatidyltransferase, mitochondrial (PGS1, Q32NB8); Phosphatidylglycerophosphatase and protein-tyrosine phosphatase 1 (PTPMT1, Q8WUK0); Cardiolipin synthase (CRLS1, Q9UJA2); Glycerol-3-phosphate acyltransferase

Genes in the diagram:
GPAM

Metabolites:
Coenzyme A; Cytidine monophosphate; Cytidine triphosphate; Dihydroxyacetone phosphate; Glycerol 3-phosphate; Hydrogen Ion; LysoPA(14:0/0:0); NAD; NADH; Osbondoyl-CoA; PA(14:0/22:5(4Z,7Z,10Z,13Z,16Z)); PG(16:0/16:0); Phosphate; Pyrophosphate; Tetradecanoyl-CoA ; Water

References:
PMID 16678169, PMID 21173190, PMID 22409430, PMID 16460752, PMID 24549054, PMID 7772607, PMID 14702039, PMID 17974005